Transport reactions in Homo sapiens (part 1 of 23)
Subsystem of Generic genome-scale metabolic model of Homo sapiens (QuantitativeBiology/ai-hackathon-humangem), a genome-scale metabolic model of Homo sapiens. It holds 4018 reactions and 538 genes.

reaction | equation | compartment | EC | gene rule | PMID
MAR00004: transport of 1-acylglycerol-chylomicron pool (cytosol to extracellular) | 1-acylglycerol-chylomicron pool [extracellular] -> 1-acylglycerol-chylomicron pool [cytosol] | several | - | - | -
MAR00015: NEFA blood pool in to (10Z)-heptadecenoic acid conversion | NEFA blood pool in -> 0.0048 (10Z)-heptadecenoic acid + 0.0016 (11Z,14Z)-eicosadienoic acid + 0.0016 (11Z,14Z,17Z)-eicosatrienoic acid + 0.0001 (13Z)-eicosenoic acid + 0.0001 (13Z)-octadecenoic acid + 0.0001 (13Z,16Z)-docosadienoic acid + 0.0001 (4Z,7Z,10Z,13Z,16Z)-DPA + 0.0001 (6Z,9Z)-octadecadienoic acid + 0.0001 (6Z,9Z,12Z,15Z,18Z)-TPA + 0.0001 (6Z,9Z,12Z,15Z,18Z,21Z)-THA + 0.0001 (7Z)-octadecenoic acid + 0.0001 (7Z)-tetradecenoic acid + 0.0001 (9E)-tetradecenoic acid + 0.0001 (9Z,12Z,15Z,18Z)-TTA + 0.0001 (9Z,12Z,15Z,18Z,21Z)-TPA + 0.0001 10,13,16,19-docosatetraenoic acid + 0.0001 (10Z,13Z,16Z)-docosatrienoic acid + 0.0001 12,15,18,21-tetracosatetraenoic acid + 0.0001 13,16,19-docosatrienoic acid + 0.0001 7-palmitoleic acid + 0.0001 8,11-eicosadienoic acid + 0.0001 9-eicosenoic acid + 0.0001 9-heptadecylenic acid + 0.0017 adrenic acid + 0.0137 arachidonate + 0.0007 behenic acid + 0.0005 cerotic acid + 0.0001 cis-cetoleic acid + 0.0002 cis-erucic acid + 0.0001 cis-gondoic acid + 0.0001 cis-vaccenic acid + 0.0046 DHA + 0.0025 dihomo-gamma-linolenate + 0.0019 DPA + 0.0011 eicosanoate + 0.0001 elaidate + 0.002 EPA + 0.0048 gamma-linolenate + 0.0001 heneicosanoic acid + 0.0034 lauric acid + 0.0012 lignocerate + 0.071 linoleate + 0.0005 linolenate + 0.0056 margaric acid + 0.0005 mead acid + 0.0283 myristic acid + 0.0003 nervonic acid + 0.0001 nonadecylic acid + 0.3746 oleate + 0.0001 omega-3-arachidonic acid + 0.2949 palmitate + 0.0686 palmitolate + 0.003 pentadecylic acid + 0.0001 physeteric acid + 0.1031 stearate + 0.0001 stearidonic acid + 0.0002 tricosanoic acid + 0.0001 tridecylic acid + 0.0001 ximenic acid | extracellular | - | - | -
MAR00016: (10Z)-heptadecenoic acid to NEFA blood pool out conversion | 0.0001 (10Z)-heptadecenoic acid + 0.0023 (11Z,14Z)-eicosadienoic acid + 0.0003 (11Z,14Z,17Z)-eicosatrienoic acid + 0.0002 (13Z)-eicosenoic acid + 0.003 (13Z)-octadecenoic acid + 0.0001 (13Z,16Z)-docosadienoic acid + 0.0001 (4Z,7Z,10Z,13Z,16Z)-DPA + 0.0001 (6Z,9Z)-octadecadienoic acid + 0.0001 (6Z,9Z,12Z,15Z,18Z)-TPA + 0.0001 (6Z,9Z,12Z,15Z,18Z,21Z)-THA + 0.0001 (7Z)-octadecenoic acid + 0.0004 (7Z)-tetradecenoic acid + 0.0023 (9E)-tetradecenoic acid + 0.0001 (9Z,12Z,15Z,18Z)-TTA + 0.0001 (9Z,12Z,15Z,18Z,21Z)-TPA + 0.0001 10,13,16,19-docosatetraenoic acid + 0.0001 (10Z,13Z,16Z)-docosatrienoic acid + 0.0001 12,15,18,21-tetracosatetraenoic acid + 0.0001 13,16,19-docosatrienoic acid + 0.0045 7-palmitoleic acid + 0.0002 8,11-eicosadienoic acid + 0.001 9-eicosenoic acid + 0.0037 9-heptadecylenic acid + 0.0008 adrenic acid + 0.0051 arachidonate + 0.0002 behenic acid + 0.0001 cerotic acid + 0.0001 cis-cetoleic acid + 0.0002 cis-erucic acid + 0.0046 cis-gondoic acid + 0.0204 cis-vaccenic acid + 0.0012 DHA + 0.0021 dihomo-gamma-linolenate + 0.0009 DPA + 0.0009 eicosanoate + 0.0001 elaidate + 0.0009 EPA + 0.0005 gamma-linolenate + 0.0001 heneicosanoic acid + 0.0061 lauric acid + 0.0001 lignocerate + 0.1573 linoleate + 0.0073 linolenate + 0.0001 margaric acid + 0.0001 mead acid + 0.035 myristic acid + 0.0001 nervonic acid + 0.0001 nonadecylic acid + 0.383 oleate + 0.0004 omega-3-arachidonic acid + 0.2478 palmitate + 0.0395 palmitolate + 0.0039 pentadecylic acid + 0.0001 physeteric acid + 0.0613 stearate + 0.0001 stearidonic acid + 0.0001 tricosanoic acid + 0.0001 tridecylic acid + 0.0001 ximenic acid -> NEFA blood pool out | extracellular | - | - | -
MAR00240: transport of (10Z)-heptadecenoic acid (cytosol to extracellular) | (10Z)-heptadecenoic acid [extracellular] -> (10Z)-heptadecenoic acid [cytosol] | several | - | SLC27A6 or FABP3 or SLC27A1 or CD36 or SLC27A3 or FABP2 or FABP1 or FABP7 or FABP5 or SLC27A4 or FABP6 or FABP4 or FABP12 or FABP9 | -
MAR00243: transport of (10Z)-heptadecenoic acid (cytosol to extracellular) | (10Z)-heptadecenoic acid [cytosol] + ATP [cytosol] + H2O [cytosol] -> (10Z)-heptadecenoic acid [extracellular] + ADP [cytosol] + H+ [cytosol] + Pi [cytosol] | several | - | ABCA1 | -
MAR00428: transport of (11Z,14Z)-eicosadienoic acid (cytosol to extracellular) | (11Z,14Z)-eicosadienoic acid [extracellular] -> (11Z,14Z)-eicosadienoic acid [cytosol] | several | - | SLC27A6 or FABP3 or SLC27A1 or CD36 or SLC27A3 or FABP2 or FABP1 or FABP7 or FABP5 or SLC27A4 or FABP6 or FABP4 or FABP12 or FABP9 | -
MAR00431: transport of (11Z,14Z)-eicosadienoic acid (cytosol to extracellular) | (11Z,14Z)-eicosadienoic acid [cytosol] + ATP [cytosol] + H2O [cytosol] -> (11Z,14Z)-eicosadienoic acid [extracellular] + ADP [cytosol] + H+ [cytosol] + Pi [cytosol] | several | - | ABCA1 | -
MAR00380: transport of (11Z,14Z,17Z)-eicosatrienoic acid (cytosol to extracellular) | (11Z,14Z,17Z)-eicosatrienoic acid [extracellular] -> (11Z,14Z,17Z)-eicosatrienoic acid [cytosol] | several | - | SLC27A6 or FABP3 or SLC27A1 or CD36 or SLC27A3 or FABP2 or FABP1 or FABP7 or FABP5 or SLC27A4 or FABP6 or FABP4 or FABP12 or FABP9 | -
MAR00383: transport of (11Z,14Z,17Z)-eicosatrienoic acid (cytosol to extracellular) | (11Z,14Z,17Z)-eicosatrienoic acid [cytosol] + ATP [cytosol] + H2O [cytosol] -> (11Z,14Z,17Z)-eicosatrienoic acid [extracellular] + ADP [cytosol] + H+ [cytosol] + Pi [cytosol] | several | - | ABCA1 | -
MAR00288: transport of (13Z)-eicosenoic acid (cytosol to extracellular) | (13Z)-eicosenoic acid [extracellular] -> (13Z)-eicosenoic acid [cytosol] | several | - | SLC27A6 or FABP3 or SLC27A1 or CD36 or SLC27A3 or FABP2 or FABP1 or FABP7 or FABP5 or SLC27A4 or FABP6 or FABP4 or FABP12 or FABP9 | -
MAR00291: transport of (13Z)-eicosenoic acid (cytosol to extracellular) | (13Z)-eicosenoic acid [cytosol] + ATP [cytosol] + H2O [cytosol] -> (13Z)-eicosenoic acid [extracellular] + ADP [cytosol] + H+ [cytosol] + Pi [cytosol] | several | - | ABCA1 | -
MAR00254: transport of (13Z)-octadecenoic acid (cytosol to extracellular) | (13Z)-octadecenoic acid [extracellular] -> (13Z)-octadecenoic acid [cytosol] | several | - | SLC27A6 or FABP3 or SLC27A1 or CD36 or SLC27A3 or FABP2 or FABP1 or FABP7 or FABP5 or SLC27A4 or FABP6 or FABP4 or FABP12 or FABP9 | -
MAR00257: transport of (13Z)-octadecenoic acid (cytosol to extracellular) | (13Z)-octadecenoic acid [cytosol] + ATP [cytosol] + H2O [cytosol] -> (13Z)-octadecenoic acid [extracellular] + ADP [cytosol] + H+ [cytosol] + Pi [cytosol] | several | - | ABCA1 | -
MAR00432: transport of (13Z,16Z)-docosadienoic acid (cytosol to extracellular) | (13Z,16Z)-docosadienoic acid [extracellular] -> (13Z,16Z)-docosadienoic acid [cytosol] | several | - | SLC27A6 or FABP3 or SLC27A1 or CD36 or SLC27A3 or FABP2 or FABP1 or FABP7 or FABP5 or SLC27A4 or FABP6 or FABP4 or FABP12 or FABP9 | -
MAR00435: transport of (13Z,16Z)-docosadienoic acid (cytosol to extracellular) | (13Z,16Z)-docosadienoic acid [cytosol] + ATP [cytosol] + H2O [cytosol] -> (13Z,16Z)-docosadienoic acid [extracellular] + ADP [cytosol] + H+ [cytosol] + Pi [cytosol] | several | - | ABCA1 | -
MAR00424: transport of (4Z,7Z,10Z,13Z,16Z)-DPA (cytosol to extracellular) | (4Z,7Z,10Z,13Z,16Z)-DPA [extracellular] -> (4Z,7Z,10Z,13Z,16Z)-DPA [cytosol] | several | - | SLC27A6 or FABP3 or SLC27A1 or CD36 or SLC27A3 or FABP2 or FABP1 or FABP7 or FABP5 or SLC27A4 or FABP6 or FABP4 or FABP12 or FABP9 | -
MAR00427: transport of (4Z,7Z,10Z,13Z,16Z)-DPA (cytosol to extracellular) | (4Z,7Z,10Z,13Z,16Z)-DPA [cytosol] + ATP [cytosol] + H2O [cytosol] -> (4Z,7Z,10Z,13Z,16Z)-DPA [extracellular] + ADP [cytosol] + H+ [cytosol] + Pi [cytosol] | several | - | ABCA1 | -
MAR00274: transport of (6Z,9Z)-octadecadienoic acid (cytosol to extracellular) | (6Z,9Z)-octadecadienoic acid [extracellular] -> (6Z,9Z)-octadecadienoic acid [cytosol] | several | - | SLC27A6 or FABP3 or SLC27A1 or CD36 or SLC27A3 or FABP2 or FABP1 or FABP7 or FABP5 or SLC27A4 or FABP6 or FABP4 or FABP12 or FABP9 | -
MAR00277: transport of (6Z,9Z)-octadecadienoic acid (cytosol to extracellular) | (6Z,9Z)-octadecadienoic acid [cytosol] + ATP [cytosol] + H2O [cytosol] -> (6Z,9Z)-octadecadienoic acid [extracellular] + ADP [cytosol] + H+ [cytosol] + Pi [cytosol] | several | - | - | -
MAR00420: transport of (6Z,9Z,12Z,15Z,18Z)-TPA (cytosol to extracellular) | (6Z,9Z,12Z,15Z,18Z)-TPA [extracellular] -> (6Z,9Z,12Z,15Z,18Z)-TPA [cytosol] | several | - | SLC27A6 or FABP3 or SLC27A1 or CD36 or SLC27A3 or FABP2 or FABP1 or FABP7 or FABP5 or SLC27A4 or FABP6 or FABP4 or FABP12 or FABP9 | -
MAR00423: transport of (6Z,9Z,12Z,15Z,18Z)-TPA (cytosol to extracellular) | (6Z,9Z,12Z,15Z,18Z)-TPA [cytosol] + ATP [cytosol] + H2O [cytosol] -> (6Z,9Z,12Z,15Z,18Z)-TPA [extracellular] + ADP [cytosol] + H+ [cytosol] + Pi [cytosol] | several | - | ABCA1 | -
MAR00372: transport of (6Z,9Z,12Z,15Z,18Z,21Z)-THA (cytosol to extracellular) | (6Z,9Z,12Z,15Z,18Z,21Z)-THA [extracellular] -> (6Z,9Z,12Z,15Z,18Z,21Z)-THA [cytosol] | several | - | SLC27A6 or FABP3 or SLC27A1 or CD36 or SLC27A3 or FABP2 or FABP1 or FABP7 or FABP5 or SLC27A4 or FABP6 or FABP4 or FABP12 or FABP9 | -
MAR00375: transport of (6Z,9Z,12Z,15Z,18Z,21Z)-THA (cytosol to extracellular) | (6Z,9Z,12Z,15Z,18Z,21Z)-THA [cytosol] + ATP [cytosol] + H2O [cytosol] -> (6Z,9Z,12Z,15Z,18Z,21Z)-THA [extracellular] + ADP [cytosol] + H+ [cytosol] + Pi [cytosol] | several | - | - | -
MAR00270: transport of (7Z)-octadecenoic acid (cytosol to extracellular) | (7Z)-octadecenoic acid [extracellular] -> (7Z)-octadecenoic acid [cytosol] | several | - | SLC27A6 or FABP3 or SLC27A1 or CD36 or SLC27A3 or FABP2 or FABP1 or FABP7 or FABP5 or SLC27A4 or FABP6 or FABP4 or FABP12 or FABP9 | -
MAR00273: transport of (7Z)-octadecenoic acid (cytosol to extracellular) | (7Z)-octadecenoic acid [cytosol] + ATP [cytosol] + H2O [cytosol] -> (7Z)-octadecenoic acid [extracellular] + ADP [cytosol] + H+ [cytosol] + Pi [cytosol] | several | - | ABCA1 | -
MAR00203: transport of (7Z)-tetradecenoic acid (cytosol to extracellular) | (7Z)-tetradecenoic acid [extracellular] -> (7Z)-tetradecenoic acid [cytosol] | several | - | SLC27A6 or FABP3 or SLC27A1 or CD36 or SLC27A3 or FABP2 or FABP1 or FABP7 or FABP5 or SLC27A4 or FABP6 or FABP4 or FABP12 or FABP9 | -
MAR00207: transport of (7Z)-tetradecenoic acid (cytosol to extracellular) | (7Z)-tetradecenoic acid [cytosol] + ATP [cytosol] + H2O [cytosol] -> (7Z)-tetradecenoic acid [extracellular] + ADP [cytosol] + H+ [cytosol] + Pi [cytosol] | several | - | ABCA1 | -
MAR00199: transport of (9E)-tetradecenoic acid (cytosol to extracellular) | (9E)-tetradecenoic acid [extracellular] -> (9E)-tetradecenoic acid [cytosol] | several | - | SLC27A6 or FABP3 or SLC27A1 or CD36 or SLC27A3 or FABP2 or FABP1 or FABP7 or FABP5 or SLC27A4 or FABP6 or FABP4 or FABP12 or FABP9 | -
MAR00202: transport of (9E)-tetradecenoic acid (cytosol to extracellular) | (9E)-tetradecenoic acid [cytosol] + ATP [cytosol] + H2O [cytosol] -> (9E)-tetradecenoic acid [extracellular] + ADP [cytosol] + H+ [cytosol] + Pi [cytosol] | several | - | ABCA1 | -
MAR00416: transport of (9Z,12Z,15Z,18Z)-TTA (cytosol to extracellular) | (9Z,12Z,15Z,18Z)-TTA [extracellular] -> (9Z,12Z,15Z,18Z)-TTA [cytosol] | several | - | SLC27A6 or FABP3 or SLC27A1 or CD36 or SLC27A3 or FABP2 or FABP1 or FABP7 or FABP5 or SLC27A4 or FABP6 or FABP4 or FABP12 or FABP9 | -
MAR00419: transport of (9Z,12Z,15Z,18Z)-TTA (cytosol to extracellular) | (9Z,12Z,15Z,18Z)-TTA [cytosol] + ATP [cytosol] + H2O [cytosol] -> (9Z,12Z,15Z,18Z)-TTA [extracellular] + ADP [cytosol] + H+ [cytosol] + Pi [cytosol] | several | - | ABCA1 | -
MAR00368: transport of (9Z,12Z,15Z,18Z,21Z)-TPA (cytosol to extracellular) | (9Z,12Z,15Z,18Z,21Z)-TPA [extracellular] -> (9Z,12Z,15Z,18Z,21Z)-TPA [cytosol] | several | - | SLC27A6 or FABP3 or SLC27A1 or CD36 or SLC27A3 or FABP2 or FABP1 or FABP7 or FABP5 or SLC27A4 or FABP6 or FABP4 or FABP12 or FABP9 | -
MAR00371: transport of (9Z,12Z,15Z,18Z,21Z)-TPA (cytosol to extracellular) | (9Z,12Z,15Z,18Z,21Z)-TPA [cytosol] + ATP [cytosol] + H2O [cytosol] -> (9Z,12Z,15Z,18Z,21Z)-TPA [extracellular] + ADP [cytosol] + H+ [cytosol] + Pi [cytosol] | several | - | ABCA1 | -
MAR00388: transport of 10,13,16,19-docosatetraenoic acid (cytosol to extracellular) | 10,13,16,19-docosatetraenoic acid [extracellular] -> 10,13,16,19-docosatetraenoic acid [cytosol] | several | - | SLC27A6 or FABP3 or SLC27A1 or CD36 or SLC27A3 or FABP2 or FABP1 or FABP7 or FABP5 or SLC27A4 or FABP6 or FABP4 or FABP12 or FABP9 | -
MAR00391: transport of 10,13,16,19-docosatetraenoic acid (cytosol to extracellular) | 10,13,16,19-docosatetraenoic acid [cytosol] + ATP [cytosol] + H2O [cytosol] -> 10,13,16,19-docosatetraenoic acid [extracellular] + ADP [cytosol] + H+ [cytosol] + Pi [cytosol] | several | - | - | -
MAR00436: transport of 10,13,16-docosatriynoic acid (cytosol to extracellular) | (10Z,13Z,16Z)-docosatrienoic acid [extracellular] -> (10Z,13Z,16Z)-docosatrienoic acid [cytosol] | several | - | SLC27A6 or FABP3 or SLC27A1 or CD36 or SLC27A3 or FABP2 or FABP1 or FABP7 or FABP5 or SLC27A4 or FABP6 or FABP4 or FABP12 or FABP9 | -
MAR00439: transport of 10,13,16-docosatriynoic acid (cytosol to extracellular) | (10Z,13Z,16Z)-docosatrienoic acid [cytosol] + ATP [cytosol] + H2O [cytosol] -> (10Z,13Z,16Z)-docosatrienoic acid [extracellular] + ADP [cytosol] + H+ [cytosol] + Pi [cytosol] | several | - | ABCA1 | -
MAR00392: transport of 12,15,18,21-tetracosatetraenoic acid (cytosol to extracellular) | 12,15,18,21-tetracosatetraenoic acid [extracellular] -> 12,15,18,21-tetracosatetraenoic acid [cytosol] | several | - | SLC27A6 or FABP3 or SLC27A1 or CD36 or SLC27A3 or FABP2 or FABP1 or FABP7 or FABP5 or SLC27A4 or FABP6 or FABP4 or FABP12 or FABP9 | -
MAR00395: transport of 12,15,18,21-tetracosatetraenoic acid (cytosol to extracellular) | 12,15,18,21-tetracosatetraenoic acid [cytosol] + ATP [cytosol] + H2O [cytosol] -> 12,15,18,21-tetracosatetraenoic acid [extracellular] + ADP [cytosol] + H+ [cytosol] + Pi [cytosol] | several | - | ABCA1 | -
MAR00384: transport of 13,16,19-docosatrienoic acid (cytosol to extracellular) | 13,16,19-docosatrienoic acid [extracellular] -> 13,16,19-docosatrienoic acid [cytosol] | several | - | SLC27A6 or FABP3 or SLC27A1 or CD36 or SLC27A3 or FABP2 or FABP1 or FABP7 or FABP5 or SLC27A4 or FABP6 or FABP4 or FABP12 or FABP9 | -
MAR00387: transport of 13,16,19-docosatrienoic acid (cytosol to extracellular) | 13,16,19-docosatrienoic acid [cytosol] + ATP [cytosol] + H2O [cytosol] -> 13,16,19-docosatrienoic acid [extracellular] + ADP [cytosol] + H+ [cytosol] + Pi [cytosol] | several | - | ABCA1 | -
MAR00232: transport of 7-palmitoleic acid (cytosol to extracellular) | 7-palmitoleic acid [extracellular] -> 7-palmitoleic acid [cytosol] | several | - | SLC27A6 or FABP3 or SLC27A1 or CD36 or SLC27A3 or FABP2 or FABP1 or FABP7 or FABP5 or SLC27A4 or FABP6 or FABP4 or FABP12 or FABP9 | -
MAR00235: transport of 7-palmitoleic acid (cytosol to extracellular) | 7-palmitoleic acid [cytosol] + ATP [cytosol] + H2O [cytosol] -> 7-palmitoleic acid [extracellular] + ADP [cytosol] + H+ [cytosol] + Pi [cytosol] | several | - | - | -
MAR00300: transport of 8,11-eicosadienoic acid (cytosol to extracellular) | 8,11-eicosadienoic acid [extracellular] -> 8,11-eicosadienoic acid [cytosol] | several | - | SLC27A6 or FABP3 or SLC27A1 or CD36 or SLC27A3 or FABP2 or FABP1 or FABP7 or FABP5 or SLC27A4 or FABP6 or FABP4 or FABP12 or FABP9 | -
MAR00303: transport of 8,11-eicosadienoic acid (cytosol to extracellular) | 8,11-eicosadienoic acid [cytosol] + ATP [cytosol] + H2O [cytosol] -> 8,11-eicosadienoic acid [extracellular] + ADP [cytosol] + H+ [cytosol] + Pi [cytosol] | several | - | ABCA1 | -
MAR00296: transport of 9-eicosenoic acid (cytosol to extracellular) | 9-eicosenoic acid [extracellular] -> 9-eicosenoic acid [cytosol] | several | - | SLC27A6 or FABP3 or SLC27A1 or CD36 or SLC27A3 or FABP2 or FABP1 or FABP7 or FABP5 or SLC27A4 or FABP6 or FABP4 or FABP12 or FABP9 | -
MAR00299: transport of 9-eicosenoic acid (cytosol to extracellular) | 9-eicosenoic acid [cytosol] + ATP [cytosol] + H2O [cytosol] -> 9-eicosenoic acid [extracellular] + ADP [cytosol] + H+ [cytosol] + Pi [cytosol] | several | - | ABCA1 | -
MAR00244: transport of 9-heptadecylenic acid (cytosol to extracellular) | 9-heptadecylenic acid [extracellular] -> 9-heptadecylenic acid [cytosol] | several | - | SLC27A6 or FABP3 or SLC27A1 or CD36 or SLC27A3 or FABP2 or FABP1 or FABP7 or FABP5 or SLC27A4 or FABP6 or FABP4 or FABP12 or FABP9 | -
MAR00247: transport of 9-heptadecylenic acid (cytosol to extracellular) | 9-heptadecylenic acid [cytosol] + ATP [cytosol] + H2O [cytosol] -> 9-heptadecylenic acid [extracellular] + ADP [cytosol] + H+ [cytosol] + Pi [cytosol] | several | - | - | -
MAR00412: transport of adrenic acid (cytosol to extracellular) | adrenic acid [extracellular] -> adrenic acid [cytosol] | several | - | SLC27A6 or FABP3 or SLC27A1 or CD36 or SLC27A3 or FABP2 or FABP1 or FABP7 or FABP5 or SLC27A4 or FABP6 or FABP4 or FABP12 or FABP9 | -
MAR00415: transport of adrenic acid (cytosol to extracellular) | adrenic acid [cytosol] + ATP [cytosol] + H2O [cytosol] -> ADP [cytosol] + adrenic acid [extracellular] + H+ [cytosol] + Pi [cytosol] | several | - | - | -
MAR08944: transport of adrenic acid (cytosol to extracellular) | adrenic acid [extracellular] + Na+ [extracellular] -> adrenic acid [cytosol] + Na+ [cytosol] | several | 6.2.1.- | SLC27A6 or SLC27A1 or SLC27A3 or SLC27A4 | -
MAR00017: SMCFA-blood-pool to butyrate conversion | SMCFA-blood-pool -> 0.125 butyrate + 0.125 decanoic acid + 0.125 heptylic acid + 0.125 hexanoic acid + 0.125 nonanoic acid + 0.125 octanoic acid + 0.125 undecylic acid + 0.125 valeric acid | extracellular | - | - | -
MAR00155: transport of butyrate (cytosol to extracellular) | butyrate [extracellular] <-> butyrate [cytosol] | several | - | SLC27A6 or FABP3 or SLC27A1 or CD36 or FABP2 or FABP1 or FABP7 or FABP5 or SLC27A4 or FABP6 or FABP4 or FABP12 or FABP9 | -
MAR00097: Butyrate Mitochondrial Transport via Proton Symport, Reversible | butyrate [cytosol] + H+ [cytosol] <-> butyrate [mitochondria] + H+ [mitochondria] | several | - | SLC16A1 | -
MAR06012: transport of 2-hydroxybutyrate and butyrate (cytosol to extracellular) | 2-hydroxybutyrate [cytosol] + butyrate [extracellular] <-> 2-hydroxybutyrate [extracellular] + butyrate [cytosol] | several | - | SLC16A8 or SLC16A7 or SLC16A4 or SLC16A5 | 12739169
MAR06006: transport of 2-hydroxybutyrate and acetoacetate (cytosol to extracellular) | 2-hydroxybutyrate [cytosol] + acetoacetate [extracellular] <-> 2-hydroxybutyrate [extracellular] + acetoacetate [cytosol] | several | - | SLC16A7 or SLC16A1 or SLC16A4 or SLC16A5 | 12739169
MAR06007: transport of 2-hydroxybutyrate and pyruvate (cytosol to extracellular) | 2-hydroxybutyrate [cytosol] + pyruvate [extracellular] <-> 2-hydroxybutyrate [extracellular] + pyruvate [cytosol] | several | - | SLC16A8 or SLC16A7 or SLC16A3 or SLC16A1 or SLC16A4 or SLC16A5 | 12739169
MAR06008: transport of 2-hydroxybutyrate and acetate (cytosol to extracellular) | 2-hydroxybutyrate [cytosol] + acetate [extracellular] <-> 2-hydroxybutyrate [extracellular] + acetate [cytosol] | several | - | SLC16A7 or SLC16A1 or SLC16A4 or SLC16A5 | 12739169
MAR06009: transport of 2-hydroxybutyrate and formate (cytosol to extracellular) | 2-hydroxybutyrate [cytosol] + formate [extracellular] <-> 2-hydroxybutyrate [extracellular] + formate [cytosol] | several | - | SLC16A7 or SLC16A1 or SLC16A4 or SLC16A5 | 12739169
MAR06010: transport of 2-hydroxybutyrate and propanoate (cytosol to extracellular) | 2-hydroxybutyrate [cytosol] + propanoate [extracellular] <-> 2-hydroxybutyrate [extracellular] + propanoate [cytosol] | several | - | SLC16A7 or SLC16A1 or SLC16A4 or SLC16A5 | 12739169
MAR06011: transport of 2-hydroxybutyrate and L-lactate (cytosol to extracellular) | 2-hydroxybutyrate [cytosol] + L-lactate [extracellular] <-> 2-hydroxybutyrate [extracellular] + L-lactate [cytosol] | several | - | SLC16A8 or SLC16A6 or SLC16A7 or SLC16A3 or SLC16A1 or SLC16A4 or SLC16A5 | 12739169
MAR06013: transport of 2-hydroxybutyrate and retinoate (cytosol to extracellular) | 2-hydroxybutyrate [cytosol] + retinoate [extracellular] <-> 2-hydroxybutyrate [extracellular] + retinoate [cytosol] | several | - | SLC16A8 or SLC16A1 or SLC16A4 or SLC16A5 | 12739169
MAR06030: transport of 2-hydroxybutyrate and AKG (cytosol to extracellular) | 2-hydroxybutyrate [cytosol] + AKG [extracellular] <-> 2-hydroxybutyrate [extracellular] + AKG [cytosol] | several | - | SLC16A7 or SLC16A3 or SLC16A1 or SLC16A4 or SLC16A5 | 12739169
MAR06054: transport of (R)-3-hydroxybutanoate (cytosol to extracellular) | (R)-3-hydroxybutanoate [cytosol] + 2-hydroxybutyrate [extracellular] <-> (R)-3-hydroxybutanoate [extracellular] + 2-hydroxybutyrate [cytosol] | several | - | SLC16A6 or SLC16A7 or SLC16A3 or SLC16A1 or SLC16A4 or SLC16A5 | 12739169
MAR05018: transport of (R)-3-hydroxybutanoate (cytosol to extracellular) | (R)-3-hydroxybutanoate [extracellular] + H+ [extracellular] -> (R)-3-hydroxybutanoate [cytosol] + H+ [cytosol] | several | - | SLC16A7 or SLC16A3 or SLC16A1 or SLC16A4 or SLC16A5 | 12739169, 18305372
MAR05016: transport of (R)-3-hydroxybutanoate (cytosol to mitochondria) | (R)-3-hydroxybutanoate [cytosol] + H+ [cytosol] -> (R)-3-hydroxybutanoate [mitochondria] + H+ [mitochondria] | several | - | SLC16A1 | 12739169, 18305372
MAR05015: transport of (R)-3-hydroxybutanoate (cytosol to mitochondria) | (R)-3-hydroxybutanoate [mitochondria] + H+ [inner mitochondria] -> (R)-3-hydroxybutanoate [cytosol] + H+ [mitochondria] | several | - | - | -
MAR06021: transport of (R)-3-hydroxybutanoate and pyruvate (cytosol to extracellular) | (R)-3-hydroxybutanoate [cytosol] + pyruvate [extracellular] <-> (R)-3-hydroxybutanoate [extracellular] + pyruvate [cytosol] | several | - | SLC16A8 or SLC16A7 or SLC16A3 or SLC16A1 or SLC16A4 or SLC16A5 | 12739169
MAR06029: transport of (R)-3-hydroxybutanoate and AKG (cytosol to extracellular) | (R)-3-hydroxybutanoate [cytosol] + AKG [extracellular] <-> (R)-3-hydroxybutanoate [extracellular] + AKG [cytosol] | several | - | SLC16A6 or SLC16A7 or SLC16A1 or SLC16A4 or SLC16A5 | 12739169
MAR06036: transport of (R)-3-hydroxybutanoate and acetate (cytosol to extracellular) | (R)-3-hydroxybutanoate [cytosol] + acetate [extracellular] <-> (R)-3-hydroxybutanoate [extracellular] + acetate [cytosol] | several | - | SLC16A7 or SLC16A1 or SLC16A4 or SLC16A5 | 12739169
MAR06041: transport of (R)-3-hydroxybutanoate and formate (cytosol to extracellular) | (R)-3-hydroxybutanoate [cytosol] + formate [extracellular] <-> (R)-3-hydroxybutanoate [extracellular] + formate [cytosol] | several | - | SLC16A7 or SLC16A1 or SLC16A4 or SLC16A5 | 12739169
MAR06045: transport of (R)-3-hydroxybutanoate and propanoate (cytosol to extracellular) | (R)-3-hydroxybutanoate [cytosol] + propanoate [extracellular] <-> (R)-3-hydroxybutanoate [extracellular] + propanoate [cytosol] | several | - | SLC16A7 or SLC16A1 or SLC16A4 or SLC16A5 | 12739169
MAR06047: transport of (R)-3-hydroxybutanoate and acetoacetate (cytosol to extracellular) | (R)-3-hydroxybutanoate [cytosol] + acetoacetate [extracellular] <-> (R)-3-hydroxybutanoate [extracellular] + acetoacetate [cytosol] | several | - | SLC16A8 or SLC16A7 or SLC16A1 or SLC16A4 or SLC16A5 | 12739169
MAR06050: transport of (R)-3-hydroxybutanoate and L-lactate (cytosol to extracellular) | (R)-3-hydroxybutanoate [cytosol] + L-lactate [extracellular] <-> (R)-3-hydroxybutanoate [extracellular] + L-lactate [cytosol] | several | - | SLC16A8 or SLC16A7 or SLC16A1 or SLC16A4 or SLC16A5 | 12739169
MAR06052: transport of (R)-3-hydroxybutanoate and butyrate (cytosol to extracellular) | (R)-3-hydroxybutanoate [cytosol] + butyrate [extracellular] <-> (R)-3-hydroxybutanoate [extracellular] + butyrate [cytosol] | several | - | SLC16A7 or SLC16A3 or SLC16A4 or SLC16A5 | 12739169
MAR06053: transport of (R)-3-hydroxybutanoate and retinoate (cytosol to extracellular) | (R)-3-hydroxybutanoate [cytosol] + retinoate [extracellular] <-> (R)-3-hydroxybutanoate [extracellular] + retinoate [cytosol] | several | - | SLC16A8 or SLC16A1 or SLC16A4 or SLC16A5 | 12739169
MAR01686: Retinoate Transport, Nuclear | retinoate [cytosol] <-> retinoate [nucleus] | several | 1.2.1.88 | - | 1503811
MAR06005: transport of acetoacetate and retinoate (cytosol to extracellular) | acetoacetate [cytosol] + retinoate [extracellular] <-> acetoacetate [extracellular] + retinoate [cytosol] | several | - | SLC16A4 or SLC16A5 | 12739169
MAR04976: transport of acetoacetate (cytosol to extracellular) | acetoacetate [extracellular] + H+ [extracellular] -> acetoacetate [cytosol] + H+ [cytosol] | several | - | SLC16A8 or SLC16A6 or SLC16A7 or SLC16A1 or SLC16A4 or SLC16A5 | 12107270, 12739169, 12829793, 17173541, 17245649, 18305372, 18375207, 8476015, 8557697, 9786900
MAR00056: Acetoacetate Intracellular Transport Unknown Mechanism | acetoacetate [cytosol] <-> acetoacetate [peroxisome] | several | 2.3.1.16 | PXMP2 | 19352492
MAR04977: transport of acetoacetate (cytosol to mitochondria) | acetoacetate [cytosol] + H+ [cytosol] -> acetoacetate [mitochondria] + H+ [mitochondria] | several | - | SLC16A1 | 12739169, 18305372
MAR05426: transport of acetoacetate and pyruvate (cytosol to mitochondria) | acetoacetate [cytosol] + pyruvate [mitochondria] <-> acetoacetate [mitochondria] + pyruvate [cytosol] | several | - | - | -
MAR04926: transport of pyruvate (cytosol to mitochondria) | H+ [cytosol] + pyruvate [cytosol] -> H+ [mitochondria] + pyruvate [mitochondria] | several | - | (MPC1 and MPC2) or (MPC1L and MPC2) | 22628558, 27317664
MAR04930: transport of pyruvate (cytosol to peroxisome) | H+ [cytosol] + pyruvate [cytosol] <-> H+ [peroxisome] + pyruvate [peroxisome] | several | - | SLC16A8 or SLC16A7 or SLC16A3 or SLC16A1 or SLC16A4 or SLC16A5 | 12739169, 18305372
MAR06000: transport of acetoacetate and pyruvate (cytosol to extracellular) | acetoacetate [cytosol] + pyruvate [extracellular] <-> acetoacetate [extracellular] + pyruvate [cytosol] | several | - | SLC16A7 or SLC16A3 or SLC16A1 or SLC16A4 or SLC16A5 | 12739169
MAR06001: transport of acetate and acetoacetate (cytosol to extracellular) | acetate [cytosol] + acetoacetate [extracellular] <-> acetate [extracellular] + acetoacetate [cytosol] | several | - | SLC16A6 or SLC16A7 or SLC16A1 or SLC16A4 or SLC16A5 | 12739169
MAR04934: transport of acetate (cytosol to extracellular) | acetate [extracellular] + Na+ [extracellular] -> acetate [cytosol] + Na+ [cytosol] | several | - | - | 12107270, 12739169, 12829793, 17245649, 18375207, 8476015, 8557697, 9786900
MAR00061: Acetate Mitochondrial Transport via Proton Symport | acetate [cytosol] + H+ [cytosol] <-> acetate [mitochondria] + H+ [mitochondria] | several | 2.1.1.4 | - | 10198029, 15755952
MAR05292: transport of acetate (cytosol to mitochondria) | acetate [cytosol] <-> acetate [mitochondria] | several | - | SLC16A12 or SLC16A13 | 11004451, 911815
MAR06015: transport of acetate and pyruvate (cytosol to extracellular) | acetate [cytosol] + pyruvate [extracellular] <-> acetate [extracellular] + pyruvate [cytosol] | several | - | SLC16A7 or SLC16A3 or SLC16A1 or SLC16A4 or SLC16A5 | 12739169
MAR04935: transport of acetate (cytosol to extracellular) | acetate [extracellular] + H+ [extracellular] -> acetate [cytosol] + H+ [cytosol] | several | - | SLC16A8 or SLC16A7 or SLC16A3 or SLC16A1 or SLC16A4 or SLC16A5 | 12107270, 12739169, 12829793, 17173541, 17245649, 18305372, 18375207, 8476015, 8557697, 9651205, 9786900
MAR06022: transport of acetate and AKG (cytosol to extracellular) | acetate [extracellular] + AKG [cytosol] <-> acetate [cytosol] + AKG [extracellular] | several | - | SLC16A7 or SLC16A1 or SLC16A4 or SLC16A5 | 12739169
MAR06031: transport of acetate and formate (cytosol to extracellular) | acetate [cytosol] + formate [extracellular] <-> acetate [extracellular] + formate [cytosol] | several | - | SLC16A1 or SLC16A4 or SLC16A5 | 12739169
MAR06032: transport of acetate and propanoate (cytosol to extracellular) | acetate [cytosol] + propanoate [extracellular] <-> acetate [extracellular] + propanoate [cytosol] | several | - | SLC16A7 or SLC16A1 or SLC16A4 or SLC16A5 | 12739169
MAR06033: transport of acetate and L-lactate (cytosol to extracellular) | acetate [extracellular] + L-lactate [cytosol] <-> acetate [cytosol] + L-lactate [extracellular] | several | - | SLC16A8 or SLC16A7 or SLC16A3 or SLC16A1 or SLC16A4 or SLC16A5 | 12739169
MAR06034: transport of acetate and butyrate (cytosol to extracellular) | acetate [cytosol] + butyrate [extracellular] <-> acetate [extracellular] + butyrate [cytosol] | several | - | SLC16A7 or SLC16A1 or SLC16A4 or SLC16A5 | 12739169
MAR06035: transport of acetate and retinoate (cytosol to extracellular) | acetate [cytosol] + retinoate [extracellular] <-> acetate [extracellular] + retinoate [cytosol] | several | - | SLC16A7 or SLC16A4 or SLC16A5 | 12739169
MAR06020: transport of pyruvate and retinoate (cytosol to extracellular) | pyruvate [cytosol] + retinoate [extracellular] <-> pyruvate [extracellular] + retinoate [cytosol] | several | - | SLC16A8 or SLC16A7 or SLC16A3 or SLC16A1 or SLC16A4 or SLC16A5 | 12739169
MAR04928: transport of pyruvate (cytosol to extracellular) | H+ [extracellular] + pyruvate [extracellular] -> H+ [cytosol] + pyruvate [cytosol] | several | - | SLC16A8 or SLC16A6 or SLC16A7 or SLC16A3 or SLC16A1 or SLC16A4 or SLC16A5 | 12739169, 18305372
MAR06014: transport of AKG and pyruvate (cytosol to extracellular) | AKG [cytosol] + pyruvate [extracellular] <-> AKG [extracellular] + pyruvate [cytosol] | several | - | SLC16A8 or SLC16A7 or SLC16A3 or SLC16A1 or SLC16A4 or SLC16A5 | 12739169
MAR05992: transport of AKG (cytosol to extracellular) | AKG [extracellular] + 3 Na+ [extracellular] -> AKG [cytosol] + 3 Na+ [cytosol] | several | - | SLC13A3 | 12739168, 12915942
MAR00713: transport of AKG and isocitrate (cytosol to peroxisome) | AKG [cytosol] + isocitrate [peroxisome] -> AKG [peroxisome] + isocitrate [cytosol] | several | - | HIF1A | 16919238, 14598172, 18406340, 8132483, 16919238, 17173541
MAR07797: transport of AKG (cytosol to peroxisome) | AKG [cytosol] <-> AKG [peroxisome] | several | - | PXMP2 | 19352492
MAR02216: Mitochondrial Carrier (Mc) Tcdb:2.A.29.7.2 | isocitrate [mitochondria] + malate [cytosol] <-> isocitrate [cytosol] + malate [mitochondria] | several | - | SLC25A1 | 14598172, 16919238, 17173541, 18406340, 8132483
MAR02303: Mitochondrial Carrier (Mc) Tcdb:2.A.29.7.2 | AKG [cytosol] + isocitrate [mitochondria] <-> AKG [mitochondria] + isocitrate [cytosol] | several | - | SLC25A1 | 14598172, 16919238, 17173541, 18406340, 8132483
MAR02405: Mitochondrial Carrier (Mc) Tcdb:2.A.29.7.2 | AKG [cytosol] + citrate [mitochondria] <-> AKG [mitochondria] + citrate [cytosol] | several | - | SLC25A1 | 14598172, 16919238, 17173541, 18406340, 8132483
MAR02416: Mitochondrial Carrier (Mc) Tcdb:2.A.29.7.2 | AKG [cytosol] + cis-aconitate [mitochondria] <-> AKG [mitochondria] + cis-aconitate [cytosol] | several | - | SLC25A1 | 14598172, 16919238, 17173541, 18406340, 8132483
MAR04237: transport of 2-oxoadipate and AKG (cytosol to mitochondria) | 2-oxoadipate [cytosol] + AKG [mitochondria] <-> 2-oxoadipate [mitochondria] + AKG [cytosol] | several | - | SLC25A21 | 14598172
MAR04851: transport of AKG and succinate (cytosol to mitochondria) | AKG [cytosol] + succinate [mitochondria] <-> AKG [mitochondria] + succinate [cytosol] | several | - | SLC25A10 | 14598172, 17173541, 18406340, 10585886, 4424886, 4441366, 5099217, 8329439
MAR04852: transport of AKG and malate (cytosol to mitochondria) | AKG [cytosol] + malate [mitochondria] <-> AKG [mitochondria] + malate [cytosol] | several | - | SLC25A11 | 14598172, 17173541, 18406340, 10585886, 4424886, 4441366, 5099217, 8329439
MAR06286: transport of AKG and citrate (cytosol to mitochondria) | AKG [mitochondria] + citrate [cytosol] + H+ [cytosol] -> AKG [cytosol] + citrate [mitochondria] + H+ [mitochondria] | several | - | SLC25A1 | 14598172
MAR06023: transport of AKG and formate (cytosol to extracellular) | AKG [cytosol] + formate [extracellular] <-> AKG [extracellular] + formate [cytosol] | several | - | SLC16A8 or SLC16A7 or SLC16A1 or SLC16A4 or SLC16A5 | 12739169
MAR06024: transport of AKG and propanoate (cytosol to extracellular) | AKG [cytosol] + propanoate [extracellular] <-> AKG [extracellular] + propanoate [cytosol] | several | - | SLC16A7 or SLC16A1 or SLC16A4 or SLC16A5 | 12739169
MAR06025: transport of acetoacetate and AKG (cytosol to extracellular) | acetoacetate [extracellular] + AKG [cytosol] <-> acetoacetate [cytosol] + AKG [extracellular] | several | - | SLC16A8 or SLC16A7 or SLC16A1 or SLC16A4 or SLC16A5 | 12739169
MAR06002: transport of acetoacetate and formate (cytosol to extracellular) | acetoacetate [cytosol] + formate [extracellular] <-> acetoacetate [extracellular] + formate [cytosol] | several | - | SLC16A4 or SLC16A5 | 12739169
MAR06003: transport of acetoacetate and propanoate (cytosol to extracellular) | acetoacetate [cytosol] + propanoate [extracellular] <-> acetoacetate [extracellular] + propanoate [cytosol] | several | - | SLC16A8 or SLC16A7 or SLC16A1 or SLC16A4 or SLC16A5 | 12739169
MAR06004: transport of acetoacetate and L-lactate (cytosol to extracellular) | acetoacetate [extracellular] + L-lactate [cytosol] <-> acetoacetate [cytosol] + L-lactate [extracellular] | several | - | SLC16A8 or SLC16A7 or SLC16A1 or SLC16A4 or SLC16A5 | 12739169
MAR06046: transport of acetoacetate and butyrate (cytosol to extracellular) | acetoacetate [cytosol] + butyrate [extracellular] <-> acetoacetate [extracellular] + butyrate [cytosol] | several | - | SLC16A8 or SLC16A7 or SLC16A1 or SLC16A4 or SLC16A5 | 12739169
MAR06019: transport of butyrate and pyruvate (cytosol to extracellular) | butyrate [cytosol] + pyruvate [extracellular] <-> butyrate [extracellular] + pyruvate [cytosol] | several | - | SLC16A8 or SLC16A7 or SLC16A3 or SLC16A1 or SLC16A4 or SLC16A5 | 12739169
MAR06027: transport of AKG and butyrate (cytosol to extracellular) | AKG [cytosol] + butyrate [extracellular] <-> AKG [extracellular] + butyrate [cytosol] | several | - | SLC16A1 or SLC16A4 or SLC16A5 | 12739169
MAR06026: transport of AKG and L-lactate (cytosol to extracellular) | AKG [cytosol] + L-lactate [extracellular] <-> AKG [extracellular] + L-lactate [cytosol] | several | - | SLC16A8 or SLC16A7 or SLC16A3 or SLC16A1 or SLC16A4 or SLC16A5 | 12739169
MAR06028: transport of AKG and retinoate (cytosol to extracellular) | AKG [cytosol] + retinoate [extracellular] <-> AKG [extracellular] + retinoate [cytosol] | several | - | SLC16A4 or SLC16A5 | 12739169
MAR09576: Transport of Kynurenic Acid | 4-hydroxy-2-quinolinecarboxylic acid [extracellular] + AKG [cytosol] <-> 4-hydroxy-2-quinolinecarboxylic acid [cytosol] + AKG [extracellular] | several | - | SLC22A8 or SLC22A6 | -
MAR09589: Transport of Kynurenic Acid | 4-hydroxy-2-quinolinecarboxylic acid [extracellular] <-> 4-hydroxy-2-quinolinecarboxylic acid [cytosol] | several | - | - | -
MAR09883: Folate Transport by Oat1 | AKG [cytosol] + folate [extracellular] + Na+ [extracellular] <-> AKG [extracellular] + folate [cytosol] + Na+ [cytosol] | several | - | SLC22A6 | -
MAR09967: Transport of 2-Oxoadipate by Alpha-Ketoglutarate Antiport | 2-oxoadipate [cytosol] + AKG [extracellular] <-> 2-oxoadipate [extracellular] + AKG [cytosol] | several | 3.1.1.4 | - | -
MAR06330: transport of AKG (cytosol to mitochondria) | AKG [cytosol] + Pi [mitochondria] -> AKG [mitochondria] + Pi [cytosol] | several | - | SLC25A10 | 14598172, 10585886, 4424886, 4441366, 5099217, 8329439
MAR06289: transport of AKG and isocitrate (cytosol to mitochondria) | AKG [mitochondria] + H+ [cytosol] + isocitrate [cytosol] -> AKG [cytosol] + H+ [mitochondria] + isocitrate [mitochondria] | several | - | - | 14598172
MAR08022: transport of AKG and L-2-aminoadipate (cytosol to mitochondria) | AKG [cytosol] + L-2-aminoadipate [mitochondria] <-> AKG [mitochondria] + L-2-aminoadipate [cytosol] | several | - | SLC25A21 | -
MAR06293: transport of AKG and cis-aconitate (cytosol to mitochondria) | AKG [mitochondria] + cis-aconitate [cytosol] + H+ [cytosol] -> AKG [cytosol] + cis-aconitate [mitochondria] + H+ [mitochondria] | several | - | SLC25A1 | 14598172
MAR09588: transport of AKG and cimetidine (cytosol to extracellular) | AKG [cytosol] + cimetidine [extracellular] -> AKG [extracellular] + cimetidine [cytosol] | several | - | SLC22A7 or SLC22A8 or SLC22A6 | -
MAR11223: Transport of Homovanillate by Oat3 | AKG [extracellular] + homovanillate [cytosol] <-> AKG [cytosol] + homovanillate [extracellular] | several | - | SLC22A8 | 11967025, 12679720, 21865262
MAR09623: transport of AKG and dehydroepiandrosterone sulfate (cytosol to extracellular) | AKG [cytosol] + dehydroepiandrosterone sulfate [extracellular] -> AKG [extracellular] + dehydroepiandrosterone sulfate [cytosol] | several | - | SLC22A7 or SLC22A11 | -
MAR11518: Transport of 3-Hydroxy-Glutarate, Extracellular, Antiport | AKG [extracellular] + 3-Hydroxy-Glutarate [cytosol] <-> AKG [cytosol] + 3-Hydroxy-Glutarate [extracellular] | several | - | SLC22A8 | -
MAR09624: transport of AKG and estrone 3-sulfate (cytosol to extracellular) | AKG [cytosol] + estrone 3-sulfate [extracellular] -> AKG [extracellular] + estrone 3-sulfate [cytosol] | several | - | SLC22A7 or SLC22A11 | -
MAR11731: Transport of (S)-2-hydroxyglutarate, extracellular, antiport (2-oxoglutarate) | AKG [extracellular] + (S)-2-hydroxyglutarate [cytosol] <-> AKG [cytosol] + (S)-2-hydroxyglutarate [extracellular] | several | - | SLC22A6 | 18365245